Pseudomonas_aeruginosa_RSW1_SEED_model (liaochen1988/Source_code_for_Pseudomonas_Metabolomics_Paper): One carbon pool by folate
Organism: Pseudomonas aeruginosa
10 reactions and 7 genes.
The model file names no subsystems; reactions are grouped by the subsystem or pathway that their identifiers have in BiGG, VMH, KEGG or MetaCyc, so a group may be only a fragment of its pathway.

1. 5-methyltetrahydrofolate:NADP+ oxidoreductase, EC 1.5.1.20
   NADP + 5-Methyltetrahydrofolate <-> NADPH + H+ + 5-10-Methylenetetrahydrofolate  (cytosol_0)
   Genes: fig|287.6644.peg.494

2. 5,10-methylenetetrahydrofolate:NADP+ oxidoreductase, EC 1.5.1.5
   NADP + 5-10-Methylenetetrahydrofolate <-> NADPH + 5-10-Methenyltetrahydrofolate  (cytosol_0)
   Genes: fig|287.6644.peg.3933 and fig|287.6644.peg.3933

3. 5,10-Methenyltetrahydrofolate 5-hydrolase(decyclizing), EC 3.5.4.9
   H2O + 5-10-Methenyltetrahydrofolate <-> H+ + 10-Formyltetrahydrofolate  (cytosol_0)
   Genes: fig|287.6644.peg.3933 and fig|287.6644.peg.3933

4. rxn03005, EC 2.1.2.2
   2 H+ + Tetrahydrofolate + N-Formyl-GAR <-> H2O + 5-10-Methenyltetrahydrofolate + GAR  (cytosol_0)
   Genes: fig|287.6644.peg.4826

5. S Aminomethyldihydrolipoylprotein 6S tetrahydrofolate aminomethyltransferase ammonia forming, EC 2.1.2.10
   H2O + 5-10-Methenyltetrahydrofolate <-> H+ + 5-Formyltetrahydrofolate  (cytosol_0)
   Genes: fig|287.6644.peg.4826

6. 5-Formyltetrahydrofolate:L-glutamate N-formiminotransferase, EC 2.1.2.5
   L-Glutamate + 5-Formyltetrahydrofolate <-> H+ + Tetrahydrofolate + N-Formyl-L-glutamate  (cytosol_0)
   Genes: fig|287.6644.peg.18

7. 5,6,7,8-Tetrahydrofolate:NADP+ oxidoreductase, EC 1.5.1.3
   NADP + Tetrahydrofolate <-> NADPH + H+ + Dihydrofolate  (cytosol_0)
   Genes: fig|287.6644.peg.1653 or fig|287.6644.peg.411

8. Dihydrofolate:NADP+ oxidoreductase, EC 1.5.1.3
   NADP + Dihydrofolate <-> NADPH + H+ + Folate  (cytosol_0)
   Genes: fig|287.6644.peg.1653 or fig|287.6644.peg.411

9. 5-Formyltetrahydrofolate cyclo-ligase (ADP-forming), EC 6.3.3.2
   ATP + 5-Formyltetrahydrofolate -> ADP + Phosphate + 5-10-Methenyltetrahydrofolate  (cytosol_0)
   Genes: fig|287.6644.peg.6230

10. 5-methyltetrahydrofolate:NAD+ oxidoreductase, EC 1.5.1.20
   NAD + 5-Methyltetrahydrofolate <-> NADH + H+ + 5-10-Methylenetetrahydrofolate  (cytosol_0)
   Genes: fig|287.6644.peg.494